AGORA 1.03 Bacteroides sp. 2_1_7: Exchange/demand reaction
Organism: Bacteroides sp. 2_1_7
112 reactions and 106 genes.

reaction | equation | compartment | EC | gene rule | PMID
Demand for ATP, Cytosolic | ATP + H2O → ADP + H+ + phosphate | cytosol | - | - | -
exchange reaction for Pyridoxamine | Pyridoxamine ⇌ | extracellular space | - | 457388.5.peg.3148 | -
exchange reaction for Pyridoxal | Pyridoxal ⇌ | extracellular space | - | 457388.5.peg.3148 | -
exchange reaction for Pyridoxine | Pyridoxine ⇌ | extracellular space | - | 457388.5.peg.3148 | -
DNA replication | → DNA replication | cytosol | - | (457388.5.peg.1080 and 457388.5.peg.1229 and 457388.5.peg.1257 and 457388.5.peg.1329 and 457388.5.peg.1555 and 457388.5.peg.1560 and 457388.5.peg.1632 and 457388.5.peg.1692 and 457388.5.peg.1922 and 457388.5.peg.2066 and 457388.5.peg.2152 and 457388.5.peg.2201 and 457388.5.peg.231 and 457388.5.peg.2384 and 457388.5.peg.2698 and 457388.5.peg.3293 and 457388.5.peg.335 and 457388.5.peg.4050 and 457388.5.peg.4199 and 457388.5.peg.49 and 457388.5.peg.75 and 457388.5.peg.866 and 457388.5.peg.912) or (457388.5.peg.1229 and 457388.5.peg.1257 and 457388.5.peg.1555 and 457388.5.peg.1560 and 457388.5.peg.1632 and 457388.5.peg.1692 and 457388.5.peg.1922 and 457388.5.peg.2152 and 457388.5.peg.231 and 457388.5.peg.2384 and 457388.5.peg.3293 and 457388.5.peg.335 and 457388.5.peg.4199 and 457388.5.peg.75 and 457388.5.peg.866 and 457388.5.peg.912) or (457388.5.peg.1229 and 457388.5.peg.1257 and 457388.5.peg.1555 and 457388.5.peg.1632 and 457388.5.peg.1692 and 457388.5.peg.2066 and 457388.5.peg.2152 and 457388.5.peg.2201 and 457388.5.peg.231 and 457388.5.peg.2384 and 457388.5.peg.3293 and 457388.5.peg.335 and 457388.5.peg.4199 and 457388.5.peg.75 and 457388.5.peg.866 and 457388.5.peg.912) or (457388.5.peg.1229 and 457388.5.peg.1257 and 457388.5.peg.1555 and 457388.5.peg.1632 and 457388.5.peg.1692 and 457388.5.peg.2066 and 457388.5.peg.2152 and 457388.5.peg.231 and 457388.5.peg.2384 and 457388.5.peg.2698 and 457388.5.peg.3293 and 457388.5.peg.335 and 457388.5.peg.4199 and 457388.5.peg.75 and 457388.5.peg.866 and 457388.5.peg.912) or (457388.5.peg.1229 and 457388.5.peg.1257 and 457388.5.peg.1555 and 457388.5.peg.1632 and 457388.5.peg.1692 and 457388.5.peg.2066 and 457388.5.peg.2152 and 457388.5.peg.231 and 457388.5.peg.2384 and 457388.5.peg.3293 and 457388.5.peg.335 and 457388.5.peg.4050 and 457388.5.peg.4199 and 457388.5.peg.75 and 457388.5.peg.866 and 457388.5.peg.912) or (457388.5.peg.1229 and 457388.5.peg.1257 and 457388.5.peg.1555 and 457388.5.peg.1632 and 457388.5.peg.1692 and 457388.5.peg.2066 and 457388.5.peg.2152 and 457388.5.peg.231 and 457388.5.peg.2384 and 457388.5.peg.3293 and 457388.5.peg.335 and 457388.5.peg.4199 and 457388.5.peg.49 and 457388.5.peg.75 and 457388.5.peg.866 and 457388.5.peg.912) | -
Protein biosynthesis | → Protein biosynthesis | cytosol | - | 457388.5.peg.110 and 457388.5.peg.1122 and 457388.5.peg.1503 and 457388.5.peg.1593 and 457388.5.peg.1694 and 457388.5.peg.1695 and 457388.5.peg.1722 and 457388.5.peg.1723 and 457388.5.peg.1725 and 457388.5.peg.2021 and 457388.5.peg.2352 and 457388.5.peg.2353 and 457388.5.peg.2354 and 457388.5.peg.2361 and 457388.5.peg.2372 and 457388.5.peg.2427 and 457388.5.peg.2440 and 457388.5.peg.2442 and 457388.5.peg.2443 and 457388.5.peg.2444 and 457388.5.peg.2445 and 457388.5.peg.2449 and 457388.5.peg.2450 and 457388.5.peg.2451 and 457388.5.peg.2452 and 457388.5.peg.2453 and 457388.5.peg.2454 and 457388.5.peg.2455 and 457388.5.peg.2456 and 457388.5.peg.2457 and 457388.5.peg.2458 and 457388.5.peg.2459 and 457388.5.peg.2460 and 457388.5.peg.2461 and 457388.5.peg.2462 and 457388.5.peg.2463 and 457388.5.peg.2464 and 457388.5.peg.2465 and 457388.5.peg.2466 and 457388.5.peg.2467 and 457388.5.peg.2468 and 457388.5.peg.2469 and 457388.5.peg.2471 and 457388.5.peg.2472 and 457388.5.peg.2530 and 457388.5.peg.2840 and 457388.5.peg.2927 and 457388.5.peg.3137 and 457388.5.peg.3256 and 457388.5.peg.3390 and 457388.5.peg.3522 and 457388.5.peg.3632 and 457388.5.peg.3633 and 457388.5.peg.3796 and 457388.5.peg.3852 and 457388.5.peg.3876 and 457388.5.peg.3929 and 457388.5.peg.4202 and 457388.5.peg.4203 and 457388.5.peg.4204 and 457388.5.peg.476 and 457388.5.peg.525 and 457388.5.peg.683 and 457388.5.peg.693 and 457388.5.peg.70 and 457388.5.peg.71 and 457388.5.peg.72 and 457388.5.peg.748 and 457388.5.peg.864 and 457388.5.peg.911 and 457388.5.peg.956 and 457388.5.peg.959 | -
RNA transcription | → RNA transcription | cytosol | - | 457388.5.peg.1121 and 457388.5.peg.2122 and 457388.5.peg.2350 and 457388.5.peg.2351 and 457388.5.peg.2441 and 457388.5.peg.3579 and 457388.5.peg.3920 and 457388.5.peg.479 and 457388.5.peg.808 and 457388.5.peg.929 | -
Boundary reactions, cytosol, leaves the system: 4-Hydroxy-benzyl alcohol; S-Adenosyl-4-methylthio-2-oxobutanoate; Biotin; 5-Deoxyadenosine; KDO(2)-lipid IV(A) with laurate; Protoheme; teichuronic acid (GlcA + GalNac, 45 repeating unit).
Boundary reactions, extracellular space, both ways: 2-Hydroxyphenylacetate; 4-hydroxybenzoate; chenodeoxycholate; acetate; N-acetyl-D-glucosamine; Adenosine; Adenosylcobalamin; L-arabinose; Arabinotriose; L-argininium(1+); Arsenobetaine; L-asparagine; Biotin; calcium(2+); Cob(I)alamin; Cob(II)alamin; Cadmium; L-cysteinylglycine; Cholate; N,N-diacetylchitobiose; Chloride; carbon dioxide; Co2+; chromate; crotonobetaine; Cu2+; L-cysteine; Cytidine; 2-deoxyadenosine; Deoxycytidine; laurate; Dextrin; glycochenodeoxycholate; Deoxyguanosine; Deoxyinosine; Deoxyuridine; Fe2+; Fe3+; Formate; Fumarate; gamma-butyrobetaine; glycolaldehyde; glycocholate; D-gluconate; Glycine; glycine betaine; Glycerol; proton; Hydrogen; Water; Hydrogen sulfide; Hexadecanoate (n-C16:0); Hg2+; Inosine; Isobutyrate, 2-Methylpropanoate; Isocaproate; Isovalerate, 3-Methylbutanoate; potassium; (R)-lactate; L-leucine; L-lysinium(1+); magnesium; Mn2+; Sodium; Nicotinate; Ammonium; Nitrite; Nitrate; O2; octadecanoate (n-C18:0); Lead; Protoheme; hydrogenphosphate; propionate; Diphosphate; L-proline; Putrescine; L-Rhamnose; L-serine; sulfate; Spermidine; Succinate; Taurine; taurocholate; taurochenodeoxycholate; L-threonine; Thymidine; Trehalose; tetradecanoate (n-C14:0); Urea; Uridine; L-valine; Xanthine; aldehydo-D-xylose; Zinc.
Boundary reactions, cytosol, both ways: Produced biomass; 5,6-Dimethylbenzimidazole; Sulfur.